Gut microbiome atlas model msp_0213: Lysine biosynthesis
Organism: Flavonifractor plautii (metagenomic species pangenome msp_0213)
15 reactions.
The model file names no subsystems; reactions are grouped by the subsystem or pathway that their identifiers have in BiGG, VMH, KEGG or MetaCyc, so a group may be only a fragment of its pathway.

1. L-2-Aminoadipate:2-oxoglutarate aminotransferase, EC 2.6.1.39
   2-Oxoglutarate + L-2-Aminoadipate <-> L-Glutamate + 2-Oxoadipate  (cytosol)

2. Acetyl-L,L-diaminopimelate aminotransferase, EC 2.6.1.-
   2-Oxoglutarate + N-acetyl-LL-2,6-diaminopimelate <-> L-Glutamate + L-2-Acetamido-6-oxopimelate  (cytosol)

3. N-Succinyl-L-2,6-diaminoheptanedioate:2-ocoglytarate, EC 2.6.1.17
   2-Oxoglutarate + N-Succinyl-L-2,6-diaminopimelate <-> L-Glutamate + N-Succinyl-L-2-amino-6-oxopimelate  (cytosol)

4. Succinyl-CoA:2,3,4,5-tetrahydropyridine-2,6-dicarboxylate, EC 2.3.1.117
   CoA + N-Succinyl-L-2-amino-6-oxopimelate -> H2O + Succinyl-CoA + tetrahydrodipicolinate  (cytosol)

5. 2,3,4,5-Tetrahydrodipicolinate:NAD+ oxidoreductase, EC 1.3.1.26
   NAD + tetrahydrodipicolinate <-> NADH + H+ + Dihydrodipicolinate  (cytosol)

6. 2,3,4,5-Tetrahydrodipicolinate:NADP+ oxidoreductase, EC 1.3.1.26
   NADP + tetrahydrodipicolinate <-> NADPH + H+ + Dihydrodipicolinate  (cytosol)

7. Acetyl-CoA:L-2,3,4,5-tetrahydrodipicolinate N2-acetyltransferase, EC 2.3.1.89
   H2O + Acetyl-CoA + tetrahydrodipicolinate <-> CoA + L-2-Acetamido-6-oxopimelate  (cytosol)

8. N6-Acetyl-LL-2,6-diaminoheptanedioate amidohydrolase, EC 3.5.1.47
   H2O + N-acetyl-LL-2,6-diaminopimelate -> Acetate + LL-2,6-Diaminopimelate  (cytosol)

9. N-Succinyl-LL-2,6-diaminoheptanedioate amidohydrolase, EC 3.5.1.18
   H2O + N-Succinyl-L-2,6-diaminopimelate <-> Succinate + LL-2,6-Diaminopimelate  (cytosol)

10. LL-2,6-Diaminoheptanedioate 2-epimerase, EC 5.1.1.7
   LL-2,6-Diaminopimelate <-> meso-2,6-Diaminopimelate  (cytosol)

11. meso-2,6-Diaminoheptanedioate carboxy-lyase, EC 4.1.1.20
   H+ + meso-2,6-Diaminopimelate -> CO2 + L-Lysine  (cytosol)

12. meso-2,6-diaminoheptanedioate:NADP+ oxidoreductase (deaminating), EC 1.4.1.16
   H2O + NADP + meso-2,6-Diaminopimelate <-> NADPH + NH3 + H+ + L-2-Amino-6-oxopimelate  (cytosol)

13. UDP-N-acetylmuramoyl-L-alanyl-D-glutamate:meso-2,6-, EC 6.3.2.13
   ATP + meso-2,6-Diaminopimelate + UDP-N-acetylmuramoyl-L-alanyl-D-glutamate -> ADP + Phosphate + H+ + UDP-N-acetylmuramoyl-L-alanyl-D-gamma-glutamyl-meso-2-6-diaminopimelate  (cytosol)

14. UDP-N-acetylmuramoyl-L-alanyl-D-glutamyl-meso-2,6-, EC 6.3.2.10, 6.3.2.15
   ATP + Ala-Ala + UDP-N-acetylmuramoyl-L-alanyl-D-gamma-glutamyl-meso-2-6-diaminopimelate -> ADP + Phosphate + H+ + UDP-N-acetylmuramoyl-L-alanyl-D-glutamyl-6-carboxy-L-lysyl-D-alanyl- D-alanine  (cytosol)

15. LL-2,6-diaminoheptanedioate:2-oxoglutarate aminotransferase, EC 2.6.1.83
   2-Oxoglutarate + LL-2,6-Diaminopimelate -> H2O + L-Glutamate + H+ + tetrahydrodipicolinate  (cytosol)